iBsu1103 (wbryant/incognito): Reactions with no subsystem (part 3 of 8)
Organism: an organism or community that the file does not name
1437 reactions and 1108 genes.

- H2O + 6-phospho-D-glucono-1-5-lactone <=> H+ + 6-Phospho-D-gluconate in the cytosol. 6-Phospho-D-glucono-1,5-lactone lactonohydrolase (EC 3.1.1.31), encoded by peg.1303.
- H+ [extracellular] + 6-Phospho-D-gluconate [extracellular] <=> H+ [cytosol] + 6-Phospho-D-gluconate [cytosol]. 6-Phospho-D-gluconate transport in/out via proton symport, encoded by (BIOLOGIN) or (OPEN) or (PROBLEM).
- NADP + 6-Phospho-D-gluconate => NADPH + CO2 + D-Ribulose5-phosphate in the cytosol. 6-Phospho-D-gluconate:NADP+ 2-oxidoreductase (decarboxylating) (EC 1.1.1.44), encoded by (peg.2391) or (peg.4014).
- D-Ribulose5-phosphate => Formate + H+ + 3-4-dihydroxy-2-butanone4-phosphate in the cytosol. 3,4-Dihydroxy-2-butanone 4-phosphate synthase (EC 4.1.99.12), encoded by peg.2330.
- Formate [extracellular] + H+ [extracellular] <=> Formate [cytosol] + H+ [cytosol]. formate transport in via proton symport, encoded by (peg.2723) or (peg.3811).
- ATP + Formate + GAR => ADP + Phosphate + H+ + N-Formyl-GAR in the cytosol. glycinamide ribonucleotide transformylase (EC 2.1.2.-), encoded by peg.224.
- ATP + Formate + Tetrahydrofolate <=> ADP + Phosphate + 10-Formyltetrahydrofolate in the cytosol. Formate:tetrahydrofolate ligase (ADP-forming) (EC 3.5.4.9), encoded by peg.2435.
- 10-Formyltetrahydrofolate + GAR => H+ + Tetrahydrofolate + N-Formyl-GAR in the cytosol. 10-Formyltetrahydrofolate:5'-phosphoribosylglycinamide (EC 2.1.2.2), encoded by peg.652.
- Homocysteine + 5-Methyltetrahydrofolate <=> L-Methionine + Tetrahydrofolate in the cytosol. 5-Methyltetrahydrofolate:L-homocysteine S-methyltransferase (EC 2.1.1.13), encoded by (peg.1320) or (peg.3900 and peg.3901).
- trdrd + L-methionine R-oxide <=> H2O + L-Methionine + trdox in the cytosol. L-methionine R-oxide reductase (trdrd), encoded by peg.2174.
- H2O + L-Methionine + trdox <=> L-Methionine S-oxide + trdrd in the cytosol. L-methionine:oxidized-thioredoxin S-oxidoreductase (EC 1.8.4.13), encoded by peg.2175.
- 3-phosphoadenylylsulfate + trdrd => Adenosine 3-5-bisphosphate + Sulfite + trdox in the cytosol. adenosine 3',5'-bisphosphate,sulfite:oxidized-thioredoxin oxidoreductase (EC 1.8.4.8), encoded by (peg.1559) or (peg.1093).
- 3 NADPH + 4 H+ + Sulfite => 3 H2O + 3 NADP + H2S in the cytosol. hydrogen-sulfide:NADP+ oxidoreductase (EC 1.8.1.2), encoded by peg.3349 and peg.3350.
- H2S [extracellular] <=> H2S [cytosol]. h2s transport (diffusion), encoded by GROWMATCH.
- NADPH + H+ + trdox <=> NADP + trdrd in the cytosol. TRDR (EC 1.8.1.9), encoded by peg.3217 and peg.3485.
- CDP + trdrd => H2O + dCDP + trdox in the cytosol. 2'-Deoxycytidine diphosphate:oxidized-thioredoxin 2'-oxidoreductase (EC 1.17.4.1), encoded by peg.1741 and peg.1742 and peg.1743.
- GDP + trdrd => H2O + dGDP + trdox in the cytosol. Ribonucleotide reductase: GDP (EC 1.17.4.1), encoded by peg.1741 and peg.1742 and peg.1743.
- ADP + trdrd => H2O + dADP + trdox in the cytosol. Ribonucleotide reductase: ADP (EC 1.17.4.1), encoded by peg.1741 and peg.1742 and peg.1743.
- APS + trdrd => AMP + Sulfite + trdox in the cytosol. APSPTi (EC 1.8.4.10), encoded by (peg.1559) or (peg.1093).
- UDP + trdrd => H2O + dUDP + trdox in the cytosol. 2'-Deoxyuridine 5'-diphosphate:oxidized-thioredoxin (EC 1.17.4.1), encoded by peg.1741 and peg.1742 and peg.1743.
- ATP + dUMP <=> ADP + dUDP in the cytosol. ATP:dTMP phosphotransferase (EC 2.7.4.4), encoded by peg.28.
- H2O + N-Formyl-L-methionine <=> Formate + L-Methionine in the cytosol. N-Formyl-L-methionine amidohydrolase (EC 3.5.1.31), encoded by (peg.1574) or (peg.1458).
- O2 + 1,2-dihydroxy-3-keto-5-methylthiopentene <=> Formate + CO + 3-Methylthiopropionate in the cytosol. 1,2-dihydroxy-5-(methylthio)pent-1-en-3-one:oxygen oxidoreductase (EC 1.13.11.53), encoded by peg.1364.
- H2O + N-Formyl-L-aspartate <=> L-Aspartate + Formate in the cytosol. N-Formyl-L-aspartate amidohydrolase (EC 3.5.1.8), encoded by (peg.1458) or (peg.1574).
- L-Aspartate [extracellular] + H+ [extracellular] <=> L-Aspartate [cytosol] + H+ [cytosol]. Aspartate-H+ symport, encoded by peg.235.
- L-Aspartate + Carbamoylphosphate => Phosphate + 2 H+ + N-Carbamoyl-L-aspartate in the cytosol. Carbamoyl-phosphate:L-aspartate carbamoyltransferase (EC 2.1.3.2), encoded by peg.1551.
- H2O + S-Dihydroorotate <=> H+ + N-Carbamoyl-L-aspartate in the cytosol. (S)-Dihydroorotate amidohydrolase (EC 3.5.2.3), encoded by peg.1552.
- H2O + ATP + L-Aspartate + L-Glutamine => PPi + AMP + L-Glutamate + L-Asparagine in the cytosol. L-aspartate:L-glutamine amido-ligase (AMP-forming) (EC 6.3.5.4), encoded by (peg.1079) or (peg.3057) or (peg.3997).
- ATP + L-Glutamate + 10-Formyltetrahydrofolate => ADP + Phosphate + H+ + 10-Formyl-THF-L-glutamate in the cytosol. 10-Formyltetrahydrofolate:L-glutamate ligase (ADP-forming) (EC 6.3.2.12), encoded by peg.2811.
- H2O + L-Asparagine => NH3 + L-Aspartate in the cytosol. L-Asparagine amidohydrolase (EC 3.5.1.1), encoded by (peg.2363) or (peg.270).
- ATP + L-Aspartate + H+ <=> ADP + 4-Phospho-L-aspartate in the cytosol. ATP:L-aspartate 4-phosphotransferase (EC 2.7.2.4), encoded by (peg.1679) or (peg.2850) or (peg.380).
- NADPH + 4-Phospho-L-aspartate => NADP + Phosphate + L-Aspartate4-semialdehyde in the cytosol. L-Aspartate-4-semialdehyde:NADP+ oxidoreductase (phosphorylating) (EC 1.2.1.11), encoded by peg.1678.
- NADP + L-Homoserine <=> NADPH + H+ + L-Aspartate4-semialdehyde in the cytosol. L-Homoserine:NADP+ oxidoreductase (EC 1.1.1.3), encoded by peg.3232.
- NAD + L-Homoserine <=> NADH + H+ + L-Aspartate4-semialdehyde in the cytosol. L-Homoserine:NAD+ oxidoreductase (EC 1.1.1.3), encoded by peg.3232.
- O2 + L-Aspartate => H2O2 + H+ + Iminoaspartate in the cytosol. L-aspartate oxidase (EC 1.4.3.16), encoded by peg.2790.
- ATP + L-Aspartate + 5'-Phosphoribosyl-4-carboxy-5-aminoimidazole => ADP + Phosphate + 2 H+ + SAICAR in the cytosol. 1-(5-Phosphoribosyl)-5-amino-4-carboxyimidazole:L-aspartate ligase (EC 6.3.2.6), encoded by peg.646.
- L-Aspartate + H+ => CO2 + beta-Alanine in the cytosol. L-Aspartate 1-carboxy-lyase (EC 4.1.1.11), encoded by peg.2245.
- H+ [extracellular] + beta-Alanine [extracellular] <=> H+ [cytosol] + beta-Alanine [cytosol]. beta-Alanine transport in via proton symport, encoded by peg.562.
- ATP + beta-Alanine + Pantoate => PPi + AMP + PAN in the cytosol. (R)-Pantoate:beta-alanine ligase (AMP-forming) (EC 6.3.2.1), encoded by peg.2246.
- ATP + PAN <=> ADP + 4-phosphopantothenate in the cytosol. ATP:pantothenate 4'-phosphotransferase (EC 2.7.1.33), encoded by (peg.2381) or (peg.70).
- CTP + L-Cysteine + 4-phosphopantothenate => PPi + CMP + (R)-4'-Phosphopantothenoyl-L-cysteine in the cytosol. phosphopantothenate-cysteine ligase (EC 6.3.2.5), encoded by peg.1572.
- H+ + (R)-4'-Phosphopantothenoyl-L-cysteine => CO2 + Phosphopantetheine in the cytosol. N-[(R)-4'-Phosphopantothenoyl]-L-cysteine carboxy-lyase (EC 4.1.1.36), encoded by peg.1572.
- ATP + Phosphopantetheine <=> PPi + Dephospho-CoA in the cytosol. ATP:pantetheine-4'-phosphate adenylyltransferase (EC 2.7.7.3), encoded by peg.1504.
- ATP + Dephospho-CoA => ADP + CoA in the cytosol. ATP:dephospho-CoA 3'-phosphotransferase (EC 2.7.1.24), encoded by peg.2909.
- H+ [extracellular] + PAN [extracellular] <=> H+ [cytosol] + PAN [cytosol]. PNTOt2, encoded by peg.3829.
- Oxaloacetate + Pretyrosine <=> L-Aspartate + Prephenate in the cytosol. L-Aspartate:2-oxoglutarate aminotransferase (EC 2.6.1.57), encoded by peg.2266.
- H+ + Prephenate => H2O + CO2 + Phenylpyruvate in the cytosol. Prephenate hydro-lyase (decarboxylating) (EC 4.2.1.51), encoded by peg.2793.
- NAD + Prephenate => NADH + CO2 + p-hydroxyphenylpyruvate in the cytosol. Prephenate:NAD+ oxidoreductase(decarboxylating) (EC 1.3.1.12), encoded by peg.2265.
- H+ [extracellular] + L-Asparagine [extracellular] <=> H+ [cytosol] + L-Asparagine [cytosol]. L-asparagine transport in via proton symport, encoded by (MANUAL) or (OPEN) or (PROBLEM).
- NAD + Formate => NADH + CO2 in the cytosol. Formate:NAD+ oxidoreductase (EC 1.2.1.2), encoded by peg.3678.
- L-Lactate <=> Formate + Acetaldehyde in the cytosol. (S)-Lactate acetaldehyde-lyase (EC 4.1.2.36), encoded by GROWMATCH.
- NADH + Acetyl-CoA + H+ + Acetaldehyde => NAD + CoA + ACTN in the cytosol. Acetoin dehydrogenase (EC 2.3.1.190), encoded by peg.806 and peg.807 and peg.808 and peg.809.
- NAD + BDOH <=> NADH + H+ + ACTN in the cytosol. (R,R)-Butane-2,3-diol:NAD+ oxidoreductase (EC 1.1.1.4), encoded by peg.624.
- O2 + H+ + Quercetin <=> CO + 2-Protocatechoylphloroglucinolcarboxylate in the cytosol. quercetin:oxygen 2,3-oxidoreductase (decyclizing) (EC 1.13.11.24), encoded by peg.4004.
- 2 S-Adenosyl-L-methionine + CoproporphyrinogenIII <=> 2 CO2 + 2 L-Methionine + ProtoporphyrinogenIX + 2 5'-Deoxyadenosine in the cytosol. coproporphyrinogen-III:S-adenosyl-L-methionine (EC 1.3.99.22), encoded by (peg.2553) or (peg.984).
- ATP + Glycine + L-Methionine <=> ADP + Phosphate + H+ + Gly-Met in the cytosol. L-amino acid ligase (Gly-Met), encoded by GROWMATCH.
- 3 O2 + 2 ProtoporphyrinogenIX <=> 6 H2O + 2 Protoporphyrin in the cytosol. Protoporphyrinogen-IX:oxygen oxidoreductase (EC 1.3.3.4), encoded by peg.1014.
- Protoporphyrin + Fe2+ <=> Heme + 2 H+ in the cytosol. Protoporphyrin ferro-lyase (EC 4.99.1.1), encoded by peg.1013.
- H2O + Heme + Farnesyldiphosphate <=> PPi + hemeO in the cytosol. Heme O synthase (EC 2.5.1.-), encoded by (peg.1209) or (peg.1490).
- O2 + hemeO <=> H2O + hemeA in the cytosol. Heme A synthase, encoded by peg.1489.
- Heme + 2 L-Cysteine <=> Heme C in the cytosol. Heme C synthase, encoded by (MANUAL) or (OPEN) or (PROBLEM).
- 3 O2 + Heme <=> 2 H+ + Heme D in the cytosol. Heme D synthase, encoded by (MANUAL) or (OPEN) or (PROBLEM).
- NAD + Glycine + Tetrahydrofolate => NADH + CO2 + NH3 + 5-10-Methylenetetrahydrofolate in the cytosol. glycine synthase (EC 2.1.2.10), encoded by peg.2459 and peg.2460 and peg.2461 and peg.3285.
- NADP + 5-10-Methylenetetrahydrofolate <=> NADPH + 5-10-Methenyltetrahydrofolate in the cytosol. 5,10-methylenetetrahydrofolate:NADP+ oxidoreductase (EC 1.5.1.5), encoded by peg.2435.
- H2O + 5-10-Methenyltetrahydrofolate <=> H+ + 10-Formyltetrahydrofolate in the cytosol. 5,10-Methenyltetrahydrofolate 5-hydrolase(decyclizing) (EC 3.5.4.9), encoded by peg.2435.
- H2O + 10-Formyltetrahydrofolate => Formate + H+ + Tetrahydrofolate in the cytosol. 10-Formyltetrahydrofolate amidohydrolase (EC 3.5.1.10), encoded by peg.1313.
- 5-10-Methylenetetrahydrofolate + dUMP + FADH2 <=> FAD + Tetrahydrofolate + dTMP in the cytosol. 5,10-methylenetetrahydrofolate,FADH2:dUMP C-methyltransferase (EC 2.1.1.148), encoded by GROWMATCH.
- NADP + 5-Methyltetrahydrofolate <=> NADPH + H+ + 5-10-Methylenetetrahydrofolate in the cytosol. 5-methyltetrahydrofolate:NADP+ oxidoreductase (EC 1.5.1.20), encoded by peg.1101.
- 4--1-D-Ribitylamino-5-aminouracil + 3-4-dihydroxy-2-butanone4-phosphate <=> 2 H2O + Phosphate + H+ + 6-7-Dimethyl-8--1-D-ribityllumazine in the cytosol. 6,7-Dimethyl-8-(1-D-ribityl)lumazine:6,7-dimethyl-8-(1-D-ribityl) (EC 2.5.1.9), encoded by peg.2329.
- 2 6-7-Dimethyl-8--1-D-ribityllumazine => Riboflavin + 4--1-D-Ribitylamino-5-aminouracil in the cytosol. 6,7-Dimethyl-8-(1-D-ribityl)lumazine:6,7-dimethyl-8-(1-D-ribityl) (EC 2.5.1.9), encoded by (peg.2331) or (peg.2328).
- NADPH + H+ + Riboflavin => NADP + Reduced riboflavin in the cytosol. reduced-riboflavin:NADP+ oxidoreductase (EC 1.5.1.30), encoded by (peg.3816) or (peg.783) or (peg.387) or (peg.566) or (peg.548) or (peg.1959).
- ATP + Riboflavin <=> ADP + FMN in the cytosol. ATP:riboflavin 5'-phosphotransferase (EC 2.7.1.26), encoded by (peg.1670) or (peg.2933).
- NADPH + FMN + H+ => NADP + FMNH2 in the cytosol. FMNH2:NADP+ oxidoreductase (EC 1.5.1.29), encoded by (peg.3816) or (peg.783) or (peg.566) or (peg.548) or (peg.1959).
- O2 + FMNH2 + Sulfoacetate => H2O + Glyoxalate + FMN + Sulfite in the cytosol. FMNH2-dependent monooxygenase (sulfoacetate), encoded by peg.885.
- Glyoxalate [extracellular] + H+ [extracellular] <=> Glyoxalate [cytosol] + H+ [cytosol]. glyoxylate transport in via proton symport, encoded by (BIOLOGIN) or (OPEN) or (PROBLEM).
- H2O + NAD + Glyoxalate <=> NADH + 2 H+ + Oxalate in the cytosol. aldehyde dehydrogenase (glyoxylate, NAD), encoded by (peg.1936) or (peg.3888) or (peg.3991) or (peg.735) or (peg.3801).
- H+ + Oxalate => CO2 + Formate in the cytosol. Oxalate carboxy-lyase (EC 4.1.1.2), encoded by (peg.1870) or (peg.3330).
- NAD + Glycolate <=> NADH + Glyoxalate + H+ in the cytosol. Glycolate:NAD+ oxidoreductase (EC 1.1.1.26), encoded by peg.3474.
- NADP + Glycolate <=> NADPH + Glyoxalate + H+ in the cytosol. Glycolate:NADP+ oxidoreductase (EC 1.1.1.79), encoded by peg.3474.
- ATP + FMN => PPi + FAD in the cytosol. ATP:FMN adenylyltransferase (EC 2.7.7.2), encoded by peg.1670.
- O2 + FMNH2 + hexanesulfonate => H2O + FMN + Sulfite + hexanal in the cytosol. FMN-dependent monooxygenase (hexanesulfonate), encoded by peg.885.
- O2 + FMNH2 + methanesulfonate => H2O + FMN + Formaldehyde + Sulfite in the cytosol. FMNH2-dependent monooxygenase (methanesulfonate) (EC 1.14.14.34), encoded by peg.885.
- Formaldehyde + D-Ribulose5-phosphate <=> D-arabino-6-Phospho-hex-3-ulose in the cytosol. D-arabino-3-Hexulose 6-phosphate formaldehyde-lyase (EC 4.1.2.-), encoded by peg.347.
- D-arabino-6-Phospho-hex-3-ulose <=> D-fructose-6-phosphate in the cytosol. rxn03644 (EC 5.-.-.-), encoded by peg.346.
- D-fructose-6-phosphate + Glyceraldehyde3-phosphate <=> D-Xylulose5-phosphate + D-Erythrose4-phosphate in the cytosol. D-Fructose 6-phosphate:D-glyceraldehyde-3-phosphate glycolaldehyde (EC 2.2.1.1), encoded by peg.1793.
- ATP + D-Lyxulose <=> ADP + D-Xylulose5-phosphate in the cytosol. ATP:D-xylulose 5-phosphotransferase (EC 2.7.1.17), encoded by peg.1765.
- D-Ribulose5-phosphate <=> D-Xylulose5-phosphate in the cytosol. D-Ribulose-5-phosphate 3-epimerase (EC 5.1.3.1), encoded by peg.1581.
- L-ribulose-5-phosphate <=> D-Xylulose5-phosphate in the cytosol. L-ribulose-5-phosphate 4-epimerase (EC 5.1.3.4), encoded by peg.2881.
- Sedoheptulose 1,7-bisphosphate <=> Glycerone-phosphate + D-Erythrose4-phosphate in the cytosol. Sedoheptulose 1,7-bisphosphate D-glyceraldehyde-3-phosphate-lyase (EC 4.1.2.13), encoded by peg.3719.
- D-fructose-1,6-bisphosphate <=> Glycerone-phosphate + Glyceraldehyde3-phosphate in the cytosol. D-Fructose-1,6-bisphosphate D-glyceraldehyde-3-phosphate-lyase (EC 4.1.2.13), encoded by peg.3719.
- NAD + Glycerol-3-phosphate <=> NADH + H+ + Glycerone-phosphate in the cytosol. sn-Glycerol-3-phosphate:NAD+ 2-oxidoreductase (EC 1.1.1.8), encoded by peg.2287.
- Glycerone-phosphate => Phosphate + H+ + 2-Oxopropanal in the cytosol. Glycerone-phosphate phospho-lyase (EC 4.2.3.3), encoded by peg.2252.
- (R)-S-Lactoylglutathione <=> GSH + 2-Oxopropanal in the cytosol. (R)-S-Lactoylglutathione methylglyoxal-lyase (isomerizing) (EC 4.4.1.5), encoded by (peg.716) or (peg.3842) or (peg.4092) or (peg.2397) or (peg.2696) or (peg.3271).
- H2O2 + 2 GSH => 2 H2O + Oxidized glutathione in the cytosol. Glutathione:hydrogen-peroxide oxidoreductase (EC 1.11.1.9), encoded by peg.2196.
- 2 GSH + 2 H+ + Arsenate <=> H2O + Oxidized glutathione + Arsenite in the cytosol. arsenate reductase (EC 1.20.4.1), encoded by (peg.1151) or (peg.2481) or (peg.2580) or (peg.3286).
- Arsenite [cytosol] <=> Arsenite [extracellular]. arsenite transporter via uniport, encoded by (peg.2581) or (peg.3610) or (peg.534).
- H2O + Glycerone-phosphate => Phosphate + H+ + Glycerone in the cytosol. Glycerone phosphate phosphohydrolase (alkaline optimum) (EC 3.1.3.1), encoded by (peg.574) or (peg.941).
- Glycerone [extracellular] <=> Glycerone [cytosol]. Dihydroxyacetone transport via facilitated diffusion, encoded by (BIOLOGIN) or (OPEN) or (PROBLEM).
- NAD + Glycerol <=> NADH + H+ + Glycerone in the cytosol. Glycerol:NAD+ oxidoreductase (EC 1.1.1.6), encoded by GROWMATCH.
- NADP + Glycerol-3-phosphate <=> NADPH + H+ + Glycerone-phosphate in the cytosol. sn-Glycerol-3-phosphate:NADP+ 2-oxidoreductase (EC 1.1.1.94), encoded by peg.2287.
- DKHP <=> Glycerone-phosphate + 3-Oxopropanoate in the cytosol. 5-Dehydro-2-deoxy-D-glyconate-6-phosphate (EC 4.1.2.29), encoded by peg.3972.
- Glyceraldehyde3-phosphate <=> Glycerone-phosphate in the cytosol. D-Glyceraldehyde-3-phosphate ketol-isomerase (EC 5.3.1.1), encoded by (peg.3398) or (peg.3974).
- L-Rhamnulose 1-phosphate <=> Glycerone-phosphate + L-Lactaldehyde in the cytosol. L-Rhamnulose-1-phosphate lactaldehyde-lyase (EC 4.1.2.19), encoded by peg.3125.
- D-Tagatose 1,6-biphosphate <=> Glycerone-phosphate + Glyceraldehyde3-phosphate in the cytosol. D-Tagatose 1,6-bisphosphate triosephosphate lyase (EC 4.1.2.40), encoded by GROWMATCH.
- NAD + Phosphate + Glyceraldehyde3-phosphate <=> NADH + 1,3-Bisphospho-D-glycerate in the cytosol. D-Glyceraldehyde-3-phosphate:NAD+ oxidoreductase(phosphorylating) (EC 1.2.1.12), encoded by peg.3400.
- H2O + 1,3-Bisphospho-D-glycerate => Phosphate + 2 H+ + 3-Phosphoglycerate in the cytosol. 3-Phospho-D-glyceroyl phosphate phosphohydrolase (EC 3.6.1.7), encoded by peg.764.
- NAD + 3-Phosphoglycerate <=> NADH + H+ + 3-Phosphonooxypyruvate in the cytosol. 3-Phospho-D-glycerate:NAD+ 2-oxidoreductase (EC 1.1.1.95), encoded by peg.2311.
- 2-Phospho-D-glycerate <=> 3-Phosphoglycerate in the cytosol. 2-Phospho-D-glycerate 2,3-phosphomutase (EC 5.4.2.1), encoded by peg.3397.
- ATP + Glycerate <=> ADP + 3-Phosphoglycerate in the cytosol. ATP:(R)-glycerate 3-phosphotransferase (EC 2.7.1.31), encoded by peg.4010.
- H+ [extracellular] + 3-Phosphoglycerate [extracellular] <=> H+ [cytosol] + 3-Phosphoglycerate [cytosol]. 3-Phospho-D-glycerate transport in/out via proton symport, encoded by (BIOLOGIN) or (OPEN) or (PROBLEM).
- ATP + H+ + 3-Phosphoglycerate <=> ADP + 1,3-Bisphospho-D-glycerate in the cytosol. ATP:3-phospho-D-glycerate 1-phosphotransferase (EC 2.7.2.3), encoded by peg.3399.
- NADPH + 1,3-Bisphospho-D-glycerate => NADP + Phosphate + Glyceraldehyde3-phosphate in the cytosol. D-Glyceraldehyde-3-phosphate:NADP+ oxidoreductase(phosphorylating) (EC 1.2.1.12), encoded by peg.2905.
- Indoleglycerol phosphate <=> Glyceraldehyde3-phosphate + indol in the cytosol. (1S,2R)-1-C-(indol-3-yl)glycerol 3-phosphate (EC 4.1.2.8), encoded by peg.2267 and peg.2268.
- L-Serine + Indoleglycerol phosphate <=> H2O + L-Tryptophan + Glyceraldehyde3-phosphate in the cytosol. L-Serine hydro-lyase (adding indoleglycerol-phosphate) (EC 4.2.1.20), encoded by peg.2267 and peg.2268.
- L-Tryptophan [extracellular] + H+ [extracellular] <=> L-Tryptophan [cytosol] + H+ [cytosol]. L-tryptophan transport in via proton symport (EC 2.A.3.1.-), encoded by peg.1001.
- L-Serine + indol <=> H2O + L-Tryptophan in the cytosol. L-Serine hydro-lyase (adding indoleglycerol-phosphate) (EC 4.2.1.20), encoded by peg.2267 and peg.2268.
- H2O + NAD + L-Lactaldehyde <=> NADH + 2 H+ + L-Lactate in the cytosol. (S)-lactaldehyde:NAD+ oxidoreductase (EC 1.2.1.22), encoded by peg.3125.
- H+ [extracellular] + L-Lactate [extracellular] <=> H+ [cytosol] + L-Lactate [cytosol]. L-lactate reversible transport via proton symport, encoded by (peg.307) or (peg.3425).
- NAD + CoA + 3-Oxopropanoate <=> NADH + CO2 + Acetyl-CoA in the cytosol. 3-Oxopropanoate:NAD+ oxidoreductase (decarboxylating, (EC 1.2.1.18), encoded by peg.3981.
- Acetyl-CoA + Hexanoyl-CoA <=> CoA + 3-Oxooctanoyl-CoA in the cytosol. Hexanoyl-CoA:acetyl-CoA C-acyltransferase (EC 2.3.1.16), encoded by (peg.3288) or (peg.1035) or (peg.2421).
- NAD + (S)-Hydroxyoctanoyl-CoA <=> NADH + H+ + 3-Oxooctanoyl-CoA in the cytosol. (S)-Hydroxyoctanoyl-CoA:NAD+ oxidoreductase (EC 1.1.1.35), encoded by peg.3289.
- Acetyl-CoA + Carboxybiotin-carboxyl-carrier protein <=> Malonyl-CoA + Holo-[carboxylase] in the cytosol. Acetyl-CoA:carbon-dioxide ligase (ADP-forming) (EC 6.4.1.2), encoded by peg.2924 and peg.2923.
- Malonyl-CoA + ACP <=> CoA + Malonyl-acyl-carrierprotein- in the cytosol. malonyl-ACP:[acyl-carrier-protein] transferase (EC 2.3.1.0), encoded by peg.1592.
- H+ + hexadecanoyl-acp + Malonyl-acyl-carrierprotein- => CO2 + ACP + 3-Oxooctodecanoyl-ACP in the cytosol. 3-Oxooctodecanoyl-ACP:malonyl-[acyl-carrier-protein] C-acyltransferase (decarboxylating) (EC 2.3.1.0), encoded by (peg.1134 and peg.1135) or (peg.1017 and peg.1135).
- CoA + 12-methyl-tridecanoyl-ACP <=> fa1coa + ACP in the cytosol. 12-methyl-tridecanoyl-ACP:[acyl-carrier-protein] transferase (EC 2.3.1.0), encoded by peg.1592.
- Glycerol-3-phosphate + fa1coa => CoA + 1-isotetradecanoyl-sn-glycerol 3-phosphate in the cytosol. isotetradecanoyl-glycerol-3-phosphate O-acyltransferase (EC 2.3.1.15), encoded by peg.1591 and peg.1810.
- fa1coa + 1-isotetradecanoyl-sn-glycerol 3-phosphate => CoA + 1,2-diisotetradecanoyl-sn-glycerol 3-phosphate in the cytosol. isotetradecanoyl-1-acylglycerol-3-phosphate O-acyltransferase (EC 2.3.1.51), encoded by peg.954.
- ATP + 1,2-Diisotetradecanoyl-sn-glycerol <=> ADP + 1,2-diisotetradecanoyl-sn-glycerol 3-phosphate in the cytosol. isotetradecanoyl-Diacylglycerol kinase (EC 2.7.1.107), encoded by peg.2534.
- H2O + 1,2-diisotetradecanoyl-sn-glycerol 3-phosphate => Phosphate + H+ + 1,2-Diisotetradecanoyl-sn-glycerol in the cytosol. isotetradecanoyl-phosphatidic acid phosphatase (EC 3.1.3.4), encoded by peg.2534.
- UDP-glucose + 1,2-Diisotetradecanoyl-sn-glycerol <=> UDP + Monoglucosyl-1,2 diisotetradecanoylglycerol in the cytosol. isotetradecanoyl-UDP-glucosyltransferase (monoglucosyl), encoded by peg.1337.
- UDP-glucose + Monoglucosyl-1,2 diisotetradecanoylglycerol <=> UDP + Diglucosyl-1,2 diisotetradecanoylglycerol in the cytosol. isotetradecanoyl-UDP-glucosyltransferase (diglucosyl), encoded by peg.2198.
- 24 CDPglycerol + Diglucosyl-1,2 diisotetradecanoylglycerol <=> 24 CMP + Isotetradecanoyllipoteichoic acid (n=24), linked, unsubstituted in the cytosol. isotetradecanoyl-lipoteichoic acid synthesis (n=24), linked, unsubstituted (EC 2.7.8.12), encoded by peg.3579.
- 24 UDP-N-acetylglucosamine + Isotetradecanoyllipoteichoic acid (n=24), linked, unsubstituted <=> 24 UDP + Isotetradecanoyllipoteichoic acid (n=24), linked, N-acetyl-D-glucosamine in the cytosol. isotetradecanoyl-lipoteichoic acid synthesis (n=24), linked, N-acetylglucosamine substituted (EC 2.7.8.-), encoded by peg.3559.
- 24 ATP + 24 D-Alanine + Isotetradecanoyllipoteichoic acid (n=24), linked, unsubstituted => 24 PPi + 24 AMP + Isotetradecanoyllipoteichoic acid (n=24), linked, D-alanine substituted in the cytosol. isotetradecanoyl-lipoteichoic acid synthesis (n=24), unlinked, D-alanine substituted, encoded by peg.3558.
- 24 UDP-glucose + Isotetradecanoyllipoteichoic acid (n=24), linked, unsubstituted <=> 24 UDP + Isotetradecanoyllipoteichoic acid (n=24), linked, glucose substituted in the cytosol. isotetradecanoyl-lipoteichoic acid synthesis (n=24), linked, glucose substituted (EC 2.4.1.52), encoded by peg.3580.
- UDP-glucose + Diglucosyl-1,2 diisotetradecanoylglycerol <=> UDP + Triglucosyl-1,2 diisotetradecanoylglycerol in the cytosol. isotetradecanoyl-UDP-glucosyltransferase (triglucosyl), encoded by (MANUAL) or (OPEN) or (PROBLEM).
- CTP + 1,2-diisotetradecanoyl-sn-glycerol 3-phosphate <=> PPi + CDP-1,2-diisotetradecanoylglycerol in the cytosol. isotetradecanoyl-phosphatidate cytidylyltransferase (EC 2.7.7.41), encoded by peg.1657.
- Glycerol-3-phosphate + CDP-1,2-diisotetradecanoylglycerol <=> CMP + Diisotetradecanoylphosphatidylglycerophosphate in the cytosol. isotetradecanoyl-CDPdiacylglycerol:sn-glycerol-3-phosphate 3-phosphatidyltransferase (EC 2.7.8.5), encoded by peg.1695.
- H2O + Diisotetradecanoylphosphatidylglycerophosphate => Phosphate + H+ + Diisotetradecanoylphosphatidylglycerol in the cytosol. isotetradecanoyl-Phosphatidylglycerophosphate phosphohydrolase (EC 3.1.3.27), encoded by (MANUAL) or (OPEN) or (PROBLEM).
- ATP + L-Lysine + H+ + Diisotetradecanoylphosphatidylglycerol => PPi + AMP + Isotetradecanoyllysylphophatidylglycerol in the cytosol. isotetradecanoyl-lysylphosphatidylglycerol synthesis, encoded by (MANUAL) or (OPEN) or (PROBLEM).
- L-Serine + CDP-1,2-diisotetradecanoylglycerol => CMP + H+ + Diisotetradecanoylphosphatidylserine in the cytosol. isotetradecanoyl-CDPdiacylglycerol-serine O-phosphatidyltransferase (EC 2.7.8.8), encoded by peg.228.
- 2 H+ + Diisotetradecanoylphosphatidylserine <=> CO2 + Diisotetradecanoylphosphatidylethanolamine in the cytosol. isotetradecanoyl-phosphatidylserine decarboxylase (EC 4.1.1.65), encoded by peg.230.
- Acetyl-CoA + ACP <=> CoA + Acetyl-ACP in the cytosol. acetyl-CoA:[acyl-carrier-protein] S-acetyltransferase (EC 2.3.1.38), encoded by (peg.1134 and peg.1135) or (peg.1017 and peg.1135).
- H+ + Malonyl-acyl-carrierprotein- + Acetyl-ACP => CO2 + Acetoacetyl-ACP + ACP in the cytosol. Acyl-[acyl-carrier-protein]:malonyl-[acyl-carrier-protein] (EC 2.3.1.41), encoded by (peg.1134 and peg.1135) or (peg.1017 and peg.1135).
- NADP + (R)-3-Hydroxybutanoyl-[acyl-carrier protein] <=> NADPH + H+ + Acetoacetyl-ACP in the cytosol. (3R)-3-Hydroxybutanoyl-[acyl-carrier protein]:NADP+ oxidoreductase (EC 1.1.1.100), encoded by peg.1593.
- CoA + hexadecanoyl-acp <=> Palmitoyl-CoA + ACP in the cytosol. hexadecanoyl-ACP:[acyl-carrier-protein] transferase (EC 2.3.1.2), encoded by peg.1592.
- Glycerol-3-phosphate + Palmitoyl-CoA => CoA + 1-hexadecanoyl-sn-glycerol 3-phosphate in the cytosol. palmitoyl-glycerol-3-phosphate O-acyltransferase (EC 2.3.1.15), encoded by peg.1591 and peg.1810.
- Palmitoyl-CoA + 1-hexadecanoyl-sn-glycerol 3-phosphate => CoA + 1,2-dihexadecanoyl-sn-glycerol 3-phosphate in the cytosol. palmitoyl-1-acylglycerol-3-phosphate O-acyltransferase (EC 2.3.1.51), encoded by peg.954.
- ATP + 1,2-Diacyl-sn-glycerol dihexadecanoyl <=> ADP + 1,2-dihexadecanoyl-sn-glycerol 3-phosphate in the cytosol. diacylglycerol kinase (n-C16:0) (EC 2.7.1.107), encoded by peg.2534.
- H2O + 1,2-dihexadecanoyl-sn-glycerol 3-phosphate => Phosphate + H+ + 1,2-Diacyl-sn-glycerol dihexadecanoyl in the cytosol. Phosphatidate phosphatase (n-C16:0) (EC 3.1.3.4), encoded by peg.2534.
- UDP-glucose + 1,2-Diacyl-sn-glycerol dihexadecanoyl <=> UDP + Monoglucosyl-1,2 dipalmitoylglycerol in the cytosol. palmitoyl-UDP-glucosyltransferase (monoglucosyl), encoded by peg.1337.
- UDP-glucose + Monoglucosyl-1,2 dipalmitoylglycerol <=> UDP + Diglucosyl-1,2 dipalmitoylglycerol in the cytosol. palmitoyl-UDP-glucosyltransferase (diglucosyl), encoded by peg.2198.
- UDP-glucose + Diglucosyl-1,2 dipalmitoylglycerol <=> UDP + Triglucosyl-1,2 dipalmitoylglycerol in the cytosol. palmitoyl-UDP-glucosyltransferase (triglucosyl), encoded by (MANUAL) or (OPEN) or (PROBLEM).
- 24 CDPglycerol + Diglucosyl-1,2 dipalmitoylglycerol <=> 24 CMP + Palmitoyllipoteichoic acid (n=24), linked, unsubstituted in the cytosol. palmitoyl-lipoteichoic acid synthesis (n=24), linked, unsubstituted (EC 2.7.8.12), encoded by peg.3579.
- 24 ATP + 24 D-Alanine + Palmitoyllipoteichoic acid (n=24), linked, unsubstituted => 24 PPi + 24 AMP + Palmitoyllipoteichoic acid (n=24), linked, D-alanine substituted in the cytosol. palmitoyl-lipoteichoic acid synthesis (n=24), unlinked, D-alanine substituted, encoded by peg.3558.
- 24 UDP-N-acetylglucosamine + Palmitoyllipoteichoic acid (n=24), linked, unsubstituted <=> 24 UDP + Palmitoyllipoteichoic acid (n=24), linked, N-acetyl-D-glucosamine in the cytosol. palmitoyl-lipoteichoic acid synthesis (n=24), linked, N-acetylglucosamine substituted (EC 2.7.8.-), encoded by peg.3559.
- 24 UDP-glucose + Palmitoyllipoteichoic acid (n=24), linked, unsubstituted <=> 24 UDP + Palmitoyllipoteichoic acid (n=24), linked, glucose substituted in the cytosol. palmitoyl-lipoteichoic acid synthesis (n=24), linked, glucose substituted (EC 2.4.1.52), encoded by peg.3580.
- CTP + 1,2-dihexadecanoyl-sn-glycerol 3-phosphate <=> PPi + CDP-1,2-dihexadecanoylglycerol in the cytosol. CDP-diacylglycerol synthetase (n-C16:0) (EC 2.7.7.41), encoded by peg.1657.
- Glycerol-3-phosphate + CDP-1,2-dihexadecanoylglycerol <=> CMP + Phosphatidylglycerophosphate dihexadecanoyl in the cytosol. Phosphatidylglycerol synthase (n-C16:0) (EC 2.7.8.5), encoded by peg.1695.
- H2O + Phosphatidylglycerophosphate dihexadecanoyl => Phosphate + H+ + Phosphatidylglycerol dihexadecanoyl in the cytosol. phosphatidylglycerol phosphate phosphatase (n-C16:0) (EC 3.1.3.27), encoded by (MANUAL) or (OPEN) or (PROBLEM).
- ATP + L-Lysine + H+ + Phosphatidylglycerol dihexadecanoyl => PPi + AMP + Palmitoyllysylphophatidylglycerol in the cytosol. palmitoyl-lysylphosphatidylglycerol synthesis, encoded by (MANUAL) or (OPEN) or (PROBLEM).
- CoA + 13-methyl-tetra-decanoyl-ACP <=> fa3coa + ACP in the cytosol. 13-methyl-tetra-decanoyl-ACP:[acyl-carrier-protein] transferase (EC 2.3.1.0), encoded by peg.1592.
- fa3coa + 1-isopentadecanoyl-sn-glycerol 3-phosphate => CoA + 1,2-diisopentadecanoyl-sn-glycerol 3-phosphate in the cytosol. isopentadecanoyl-1-acylglycerol-3-phosphate O-acyltransferase (EC 2.3.1.51), encoded by peg.954.
- H2O + 1,2-diisopentadecanoyl-sn-glycerol 3-phosphate => Phosphate + H+ + 1,2-Diisopentadecanoyl-sn-glycerol in the cytosol. isopentadecanoyl-phosphatidic acid phosphatase (EC 3.1.3.4), encoded by peg.2534.
- UDP-glucose + 1,2-Diisopentadecanoyl-sn-glycerol <=> UDP + Monoglucosyl-1,2 diisopentadecanoylglycerol in the cytosol. isopentadecanoyl-UDP-glucosyltransferase (monoglucosyl), encoded by peg.1337.
- UDP-glucose + Monoglucosyl-1,2 diisopentadecanoylglycerol <=> UDP + Diglucosyl-1,2 diisopentadecanoylglycerol in the cytosol. isopentadecanoyl-UDP-glucosyltransferase (diglucosyl), encoded by peg.2198.
- 24 CDPglycerol + Diglucosyl-1,2 diisopentadecanoylglycerol <=> 24 CMP + Isopentadecanoyllipoteichoic acid (n=24), linked, unsubstituted in the cytosol. isopentadecanoyl-lipoteichoic acid synthesis (n=24), linked, unsubstituted (EC 2.7.8.12), encoded by peg.3579.
- 24 UDP-glucose + Isopentadecanoyllipoteichoic acid (n=24), linked, unsubstituted <=> 24 UDP + Isopentadecanoyllipoteichoic acid (n=24), linked, glucose substituted in the cytosol. isopentadecanoyl-lipoteichoic acid synthesis (n=24), linked, glucose substituted (EC 2.4.1.52), encoded by peg.3580.
- 24 ATP + 24 D-Alanine + Isopentadecanoyllipoteichoic acid (n=24), linked, unsubstituted => 24 PPi + 24 AMP + Isopentadecanoyllipoteichoic acid (n=24), linked, D-alanine substituted in the cytosol. isopentadecanoyl-lipoteichoic acid synthesis (n=24), unlinked, D-alanine substituted, encoded by peg.3558.
- 24 UDP-N-acetylglucosamine + Isopentadecanoyllipoteichoic acid (n=24), linked, unsubstituted <=> 24 UDP + Isopentadecanoyllipoteichoic acid (n=24), linked, N-acetyl-D-glucosamine in the cytosol. isopentadecanoyl-lipoteichoic acid synthesis (n=24), linked, N-acetylglucosamine substituted (EC 2.7.8.-), encoded by peg.3559.
- UDP-glucose + Diglucosyl-1,2 diisopentadecanoylglycerol <=> UDP + Triglucosyl-1,2 diisopentadecanoylglycerol in the cytosol. isopentadecanoyl-UDP-glucosyltransferase (triglucosyl), encoded by (MANUAL) or (OPEN) or (PROBLEM).
- ATP + 1,2-Diisopentadecanoyl-sn-glycerol <=> ADP + 1,2-diisopentadecanoyl-sn-glycerol 3-phosphate in the cytosol. isopentadecanoyl-Diacylglycerol kinase (EC 2.7.1.107), encoded by peg.2534.
- CTP + 1,2-diisopentadecanoyl-sn-glycerol 3-phosphate <=> PPi + CDP-1,2-diisopentadecanoylglycerol in the cytosol. isopentadecanoyl-phosphatidate cytidylyltransferase (EC 2.7.7.41), encoded by peg.1657.
- Glycerol-3-phosphate + CDP-1,2-diisopentadecanoylglycerol <=> CMP + Diisopentadecanoylphosphatidylglycerophosphate in the cytosol. isopentadecanoyl-CDPdiacylglycerol:sn-glycerol-3-phosphate 3-phosphatidyltransferase (EC 2.7.8.5), encoded by peg.1695.
- H2O + Diisopentadecanoylphosphatidylglycerophosphate => Phosphate + H+ + Diisopentadecanoylphosphatidylglycerol in the cytosol. isopentadecanoyl-Phosphatidylglycerophosphate phosphohydrolase (EC 3.1.3.27), encoded by (MANUAL) or (OPEN) or (PROBLEM).
- ATP + L-Lysine + H+ + Diisopentadecanoylphosphatidylglycerol => PPi + AMP + Isopentadecanoyllysylphophatidylglycerol in the cytosol. isopentadecanoyl-lysylphosphatidylglycerol synthesis, encoded by (MANUAL) or (OPEN) or (PROBLEM).
- L-Serine + CDP-1,2-diisopentadecanoylglycerol => CMP + H+ + Diisopentadecanoylphosphatidylserine in the cytosol. isopentadecanoyl-CDPdiacylglycerol-serine O-phosphatidyltransferase (EC 2.7.8.8), encoded by peg.228.
- 2 H+ + Diisopentadecanoylphosphatidylserine <=> CO2 + Diisopentadecanoylphosphatidylethanolamine in the cytosol. isopentadecanoyl-phosphatidylserine decarboxylase (EC 4.1.1.65), encoded by peg.230.
- Glycerol-3-phosphate + fa3coa => CoA + 1-isopentadecanoyl-sn-glycerol 3-phosphate in the cytosol. isopentadecanoyl-glycerol-3-phosphate O-acyltransferase (EC 2.3.1.15), encoded by peg.1591 and peg.1810.
- CoA + 12-methyl-tetra-decanoyl-ACP <=> fa4coa + ACP in the cytosol. 12-methyl-tetra-decanoyl-ACP:[acyl-carrier-protein] transferase (EC 2.3.1.0), encoded by peg.1592.
- Glycerol-3-phosphate + fa4coa => CoA + 1-anteisopentadecanoyl-sn-glycerol 3-phosphate in the cytosol. anteisopentadecanoyl-glycerol-3-phosphate O-acyltransferase (EC 2.3.1.15), encoded by peg.1591 and peg.1810.
- fa4coa + 1-anteisopentadecanoyl-sn-glycerol 3-phosphate => CoA + 1,2-dianteisopentadecanoyl-sn-glycerol 3-phosphate in the cytosol. anteisopentadecanoyl-1-acylglycerol-3-phosphate O-acyltransferase (EC 2.3.1.51), encoded by peg.954.
- H2O + 1,2-dianteisopentadecanoyl-sn-glycerol 3-phosphate => Phosphate + H+ + 1,2-Dianteisopentadecanoyl-sn-glycerol in the cytosol. anteisopentadecanoyl-phosphatidic acid phosphatase (EC 3.1.3.4), encoded by peg.2534.
- UDP-glucose + 1,2-Dianteisopentadecanoyl-sn-glycerol <=> UDP + Monoglucosyl-1,2 dianteisopentadecanoylglycerol in the cytosol. anteisopentadecanoyl-UDP-glucosyltransferase (monoglucosyl), encoded by peg.1337.